S37_minglc_871_04-11-2021 (andreas-wagner-uzh/community-assembly-2022): Tryptophan metabolism
Organism: an organism or community that the file does not name
6 reactions.
The model file names no subsystems; reactions are grouped by the subsystem or pathway that their identifiers have in BiGG, VMH, KEGG or MetaCyc, so a group may be only a fragment of its pathway.

1. 2-Aminomuconate semialdehyde:NAD+ 6-oxidoreductase (R03889)
   H2O + NAD + 2-Aminomuconate semialdehyde -> NADH + H+ + o-Aminomuconate  (cytosol)

2. L-Kynurenine hydrolase (R00987)
   H2O + L-Kynurenine -> L-Alanine + anth  (cytosol)

3. L-Tryptophan:oxygen oxidoreductase (deaminating) (R00677)
   H2O + O2 + L-Tryptophan -> NH3 + H2O2 + Indolepyruvate  (cytosol)

4. N-Formylanthranilate amidohydrolase (R00988)
   H2O + Formylanthranilate -> for + anth  (cytosol)

5. L-Kynurenine:2-oxoglutarate aminotransferase (R01956)
   2-Oxoglutarate + L-Kynurenine -> L-Glutamate + 4-(2-Aminophenyl)-2,4-dioxobutanoate  (cytosol)

6. L-Tryptophan,tetrahydrobiopterin:oxygen oxidoreductase (R01814)
   O2 + L-Tryptophan + Tetrahydrobiopterin -> H2O + Dihydrobiopterin + 5-Hydroxy-L-tryptophan  (cytosol)